One subsystem of Path2Models BMID000000141888, a genome-scale metabolic model of Acidimicrobium ferrooxidans (strain DSM 10331 / JCM 15462 / NBRC 103882 / ICP): 16 reactions and 14 genes.
The model assigns no subsystems; reactions are grouped by the KEGG pathway of their KEGG reaction, so a group may be only a fragment of its pathway. Arrows are two-way because the pipeline did not curate directions.

1. alpha-D-Glucose 6-phosphate ketol-isomerase, EC 5.3.1.9
   beta-D-fructofuranose 6-phosphate(2-) ⇌ alpha-D-glucose 6-phosphate(2-)  (intracellular)
   Genes: Afer_1008 or Afer_1766 or MetaCyc_GHMR_1022_MONOMER

2. ATP:alpha-D-glucose 6-phosphotransferase, EC 2.7.1.1, 2.7.1.2
   H(+) + alpha-D-glucose 6-phosphate(2-) + ADP ⇌ ATP + alpha-D-glucose  (intracellular)
   Genes: Afer_0497

3. sucrose alpha-glucohydrolase, EC 3.2.1.20, 3.2.1.21, 3.2.1.22, 3.2.1.26, 3.2.1.48
   sucrose + H2O ⇌ beta-D-fructofuranose + alpha-D-glucose  (intracellular)
   Genes: Afer_1328

4. maltose glucohydrolase, EC 3.2.1.20
   maltose + H2O ⇌ 2 alpha-D-glucose  (intracellular)
   Genes: Afer_1328

5. alpha-D-Glucose 6-phosphate phosphohydrolase, EC 3.1.3.9
   H2O + alpha-D-glucose 6-phosphate(2-) ⇌ phosphate + alpha-D-glucose  (intracellular)
   Genes: Afer_0497

6. ATP:D-fructose 6-phosphotransferase, EC 2.7.1.1, 2.7.1.4
   H(+) + ADP + beta-D-fructofuranose 6-phosphate(2-) ⇌ beta-D-fructofuranose + ATP  (intracellular)
   Genes: Afer_0996

7. UDPglucose:D-glucose-6-phosphate 1-alpha-D-glucosyltransferase, EC 2.4.1.15
   H(+) + UDP + alpha,alpha-trehalose 6-phosphate(2-) ⇌ alpha-D-glucose 6-phosphate(2-) + UDP-D-glucose(2-)  (intracellular)
   Genes: Afer_1849

8. alpha-D-Glucose 1-phosphate 1,6-phosphomutase, EC 5.4.2.10, 5.4.2.2, 5.4.2.5, 5.4.2.6, 5.4.2.8
   alpha-D-glucose 6-phosphate(2-) ⇌ alpha-D-glucose 1-phosphate(2-)  (intracellular)
   Genes: MetaCyc_GHMR_444_MONOMER

9. UTP:alpha-D-glucose-1-phosphate uridylyltransferase, EC 2.7.7.9
   H(+) + diphosphate(3-) + UDP-D-glucose(2-) ⇌ H(+) + UTP (3-) + alpha-D-glucose 1-phosphate(2-)  (intracellular)
   Genes: Afer_0487 or MetaCyc_GHMR_500_MONOMER

10. Trehalose-6-phosphate phosphohydrolase, EC 3.1.3.12
   H2O + alpha,alpha-trehalose 6-phosphate(2-) ⇌ alpha,alpha-trehalose + phosphate  (intracellular)
   Genes: Afer_1850

11. Maltose alpha-D-glucosylmutase, EC 5.4.99.16, 5.4.99.6
   alpha,alpha-trehalose ⇌ maltose  (intracellular)
   Genes: Afer_1778

12. 1,4-alpha-D-Glucan:1,4-alpha-D-glucan 4-alpha-D-glycosyltransferase, EC 2.4.1.25
   maltose ⇌ D-glucopyranose + linear maltodextrin  (intracellular)
   Genes: Afer_1328

13. ADP-glucose: D-glucose 1-alpha-D-glucosyltransferase, EC 2.4.1.245
   H(+) + alpha,alpha-trehalose + ADP ⇌ D-glucopyranose + ADP-D-glucose  (intracellular)
   Genes: MetaCyc_GHMR_1820_MONOMER

14. beta-D-Glucose 1-phosphate 1,6-phosphomutase, EC 5.4.2.6
   beta-D-glucose 1-phosphate(2-) ⇌ beta-D-glucose 6-phosphate(2-)  (intracellular)

15. D-xylose xylohydrolase, EC 3.2.1.37
   H2O + 1,4-beta-D-Xylan ⇌ D-xylose + 1,4-beta-D-Xylan  (intracellular)
   Genes: Afer_0170

16. 1,4-alpha-D-Glucan glucanohydrolase, EC 3.2.1.1
   starch ⇌ starch + H2O  (intracellular)
   Genes: Afer_1778

Genes: Afer_1008, Afer_1766, MetaCyc_GHMR_1022_MONOMER, Afer_0497, Afer_0487, MetaCyc_GHMR_500_MONOMER, Afer_0996, Afer_0170, Afer_1328, Afer_1849, Afer_1850, Afer_1778, MetaCyc_GHMR_444_MONOMER, MetaCyc_GHMR_1820_MONOMER

Subsystem: Starch and sucrose metabolism